Pseudomonas_aeruginosa_W70332_SEED_model (liaochen1988/Source_code_for_Pseudomonas_Metabolomics_Paper): Histidine metabolism
Organism: Pseudomonas aeruginosa
20 reactions and 30 genes.
The model file names no subsystems; reactions are grouped by the subsystem or pathway that their identifiers have in BiGG, VMH, KEGG or MetaCyc, so a group may be only a fragment of its pathway.

1. 5-Amino-2-oxopentanoate:2-oxoglutarate aminotransferase, EC 2.6.1.9
   2-Oxoglutarate + L-histidinol-phosphate <-> L-Glutamate + imidazole acetol-phosphate  (cytosol_0)
   Genes: fig|287.6630.peg.5049 and fig|287.6630.peg.1855

2. N-Formyl-L-glutamate amidohydrolase, EC 3.5.1.68
   H2O + N-Formyl-L-glutamate <-> L-Glutamate + Formate  (cytosol_0)
   Genes: fig|287.6630.peg.5842

3. N-Formimino-L-glutamate formiminohydrolase, EC 3.5.3.8
   L-Glutamate + Formamide -> H2O + N-Formimino-L-glutamate  (cytosol_0)
   Genes: fig|287.6630.peg.1845 or fig|287.6630.peg.5592

4. N-Formimino-L-glutamate iminohydrolase, EC 3.5.3.13
   H2O + N-Formimino-L-glutamate <-> NH3 + N-Formyl-L-glutamate  (cytosol_0)
   Genes: fig|287.6630.peg.5857

5. 5-Formiminotetrahydrofolate:L-glutamate N-formiminotransferase, EC 2.1.2.5
   L-Glutamate + 5-Formiminotetrahydrofolate <-> Tetrahydrofolate + N-Formimino-L-glutamate  (cytosol_0)
   Genes: fig|287.6630.peg.18

6. N-Formyl-L-aspartate amidohydrolase, EC 3.5.1.15, 3.5.1.8
   H2O + N-Formyl-L-aspartate <-> L-Aspartate + Formate  (cytosol_0)
   Genes: fig|287.6630.peg.5659

7. 1 5 phospho D ribosyl ATP diphosphate phospho alpha D ribosyl transferase, EC 2.4.2.17
   ATP + PRPP -> PPi + H+ + Phosphoribosyl-ATP  (cytosol_0)
   Genes: unknown gene and fig|287.6630.peg.5680

8. Phosphoribosyl-ATP pyrophosphohydrolase, EC 3.6.1.31
   H2O + Phosphoribosyl-ATP -> PPi + 2 H+ + Phosphoribosyl-AMP  (cytosol_0)
   Genes: fig|287.6630.peg.5817 and fig|287.6630.peg.5818

9. 1-(5-phospho-D-ribosyl)-AMP 1,6-hydrolase, EC 3.5.4.19
   H2O + Phosphoribosyl-AMP <-> phosphoribosylformiminoaicar-phosphate  (cytosol_0)
   Genes: (fig|287.6630.peg.5818 and fig|287.6630.peg.5817) or fig|287.6630.peg.4256

10. N 5 Phospho D ribosylformimino 5 amino 1 5 phospho D ribosyl 4 imidazolecarboxamide ketol isomerase, EC 5.3.1.16
   H+ + phosphoribosylformiminoaicar-phosphate <-> phosphoribulosylformimino-AICAR-phosphate  (cytosol_0)
   Genes: fig|287.6630.peg.5893

11. Imidazole-glycerol-3-phosphate synthase, EC 2.4.2.-, 4.1.3.-, 4.3.2.10
   L-Glutamine + phosphoribulosylformimino-AICAR-phosphate -> L-Glutamate + 2 H+ + D-erythro-imidazol-glycerol-phosphate + AICAR  (cytosol_0)
   Genes: unknown gene and fig|287.6630.peg.5892

12. D-erythro-1-(Imidazol-4-yl)glycerol 3-phosphate hydro-lyase, EC 4.2.1.19
   D-erythro-imidazol-glycerol-phosphate -> H2O + imidazole acetol-phosphate  (cytosol_0)
   Genes: fig|287.6630.peg.5896 or fig|287.6630.peg.435

13. L-Histidinol-phosphate phosphohydrolase, EC 3.1.3.15
   H2O + L-histidinol-phosphate -> Phosphate + L-Histidinol  (cytosol_0)
   Genes: fig|287.6630.peg.6

14. L-Histidinol:NAD+ oxidoreductase, EC 1.1.1.23
   NAD + L-Histidinol <-> NADH + H+ + L-Histidinal  (cytosol_0)
   Genes: fig|287.6630.peg.5050 or fig|287.6630.peg.5050

15. L-Histidinal:NAD+ oxidoreductase, EC 1.1.1.23
   H2O + NAD + L-Histidinal -> NADH + 2 H+ + L-Histidine  (cytosol_0)
   Genes: fig|287.6630.peg.5050 or fig|287.6630.peg.5050

16. L histidine ammonia lyase urocanate forming, EC 4.3.1.3
   L-Histidine -> NH3 + Urocanate  (cytosol_0)
   Genes: fig|287.6630.peg.5849 or fig|287.6630.peg.5844

17. 4,5-Dihydro-4-oxo-5-imidazolepropanoate hydro-lyase, EC 4.2.1.49
   H+ + 4-Imidazolone-5-propanoate <-> H2O + Urocanate  (cytosol_0)
   Genes: fig|287.6630.peg.5851

18. L histidine carboxy lyase histamine forming, EC 4.1.1.22, 4.1.1.28
   H+ + L-Histidine <-> CO2 + Histamine  (cytosol_0)
   Genes: fig|287.6630.peg.1334

19. 4-imidazolone-5-propanoate amidohydrolase, EC 3.5.2.7
   H2O + H+ + 4-Imidazolone-5-propanoate -> N-Formimino-L-glutamate  (cytosol_0)
   Genes: fig|287.6630.peg.5843

20. Imidazole acetaldehyde:NAD+ oxidoreductase, EC 1.2.1.3
   H2O + NAD + Imidazole acetaldehyde -> NADH + 2 H+ + 4-Imidazoleacetate  (cytosol_0)
   Genes: fig|287.6630.peg.3475 or fig|287.6630.peg.804 or fig|287.6630.peg.400 or fig|287.6630.peg.978 or fig|287.6630.peg.235 or fig|287.6630.peg.3335 or fig|287.6630.peg.6074